# Carbon fixation pathways in prokaryotes - Capnocytophaga sp. oral taxon 323
KEGG pathway col00720
Organism: Capnocytophaga sp. oral taxon 323 (Prokaryotes > Bacteria > Bacteroidota > Capnocytophaga)
Projected from a reference pathway through KEGG orthologs, so not all of it need apply to this organism.
Class: Metabolism > Energy metabolism

## Phosphate acetyltransferase-acetate kinase pathway, acetyl-CoA => acetate (module M00579, complete in this genome)
1) Acetyl-CoA <=> Acetyl phosphate. Acetyl-CoA + Orthophosphate <=> CoA + Acetyl phosphate (R00230, EC 2.3.1.8). Catalysed by phosphate acetyltransferase: AM608_01865.
2) Acetyl phosphate <=> Acetate. ATP + Acetate <=> ADP + Acetyl phosphate (R00315, EC 2.7.2.1). Catalysed by acetate kinase: AM608_01860.

## Further reactions
  Acetyl-CoA => Malonyl-CoA. ATP + Acetyl-CoA + HCO3- <=> ADP + Orthophosphate + Malonyl-CoA (R00742, EC 6.4.1.2). Catalysed by acetyl-CoA carboxylase, biotin carboxylase subunit: AM608_03620; acetyl-CoA carboxylase biotin carboxyl carrier protein: AM608_03625.
  (R)-Methylmalonyl-CoA <=> Succinyl-CoA (R00833, EC 5.4.99.2). Catalysed by methylmalonyl-CoA mutase: AM608_01505.
  Succinate <=> Fumarate. Quinone + Succinate <=> Hydroquinone + Fumarate (R02164, EC 1.3.5.1). Catalysed by succinate dehydrogenase flavoprotein subunit: sdhA (AM608_04765); succinate dehydrogenase iron-sulfur subunit: AM608_04760; succinate dehydrogenase cytochrome b subunit: AM608_04770.
  Fumarate <=> (S)-Malate. (S)-Malate <=> Fumarate + H2O (R01082, EC 4.2.1.2). Catalysed by fumarate hydratase, class II: fumC (AM608_02805).
  Oxaloacetate => (S)-Malate. (S)-Malate + NAD+ <=> Oxaloacetate + NADH + H+ (R00342, EC 1.1.1.37). Catalysed by malate dehydrogenase: AM608_00930.
  Succinate => Succinyl-CoA. ATP + Succinate + CoA <=> ADP + Orthophosphate + Succinyl-CoA (R00405, EC 6.2.1.5). Catalysed by succinyl-CoA synthetase alpha subunit: AM608_03885; succinyl-CoA synthetase beta subunit: sucC (AM608_01125).
  2-Oxoglutarate => Isocitrate. Isocitrate + NADP+ <=> 2-Oxoglutarate + CO2 + NADPH + H+ (R00267, EC 1.1.1.42). Catalysed by isocitrate dehydrogenase: AM608_07985.
  Formate + Tetrahydrofolate => 10-Formyltetrahydrofolate. Tetrahydrofolate + Formate + ATP <=> ADP + Orthophosphate + 10-Formyltetrahydrofolate (R00943, EC 6.3.4.3). Catalysed by formate--tetrahydrofolate ligase: AM608_05775.
  10-Formyltetrahydrofolate => 5,10-Methenyltetrahydrofolate. 5,10-Methenyltetrahydrofolate + H2O <=> 10-Formyltetrahydrofolate + H+ (R01655, EC 3.5.4.9). Catalysed by methylenetetrahydrofolate dehydrogenase (NADP+) / methenyltetrahydrofolate cyclohydrolase: AM608_01410.
  5,10-Methenyltetrahydrofolate => 5,10-Methylenetetrahydrofolate. 5,10-Methylenetetrahydrofolate + NADP+ <=> 5,10-Methenyltetrahydrofolate + NADPH (R01220, EC 1.5.1.5). Catalysed by methylenetetrahydrofolate dehydrogenase (NADP+) / methenyltetrahydrofolate cyclohydrolase: AM608_01410.
  5,10-Methylenetetrahydrofolate => 5-Methyltetrahydrofolate. 5-Methyltetrahydrofolate + NAD+ <=> 5,10-Methylenetetrahydrofolate + NADH + H+ (R07168, EC 1.5.1.54). Catalysed by methylenetetrahydrofolate reductase (NADH): AM608_05590.

## Other genes on the map
  AM608_06215: acetyl-coenzyme

## Modules complete in this genome
  Phosphate acetyltransferase-acetate kinase pathway, acetyl-CoA => acetate (M00579)
